Organism: Saccharomyces cerevisiae S288C
Source: YMDB

Reactions of these enzymes among the pathway's metabolites:
1. PA(10:0/14:0) + Hydrogen Ion + Cytidine triphosphate => Pyrophosphate + CDP-DG(10:0/14:0); enzyme: Phosphatidate cytidylyltransferase (CDS1), Phosphatidate cytidylyltransferase, mitochondrial (TAM41)
2. CDP-DG(10:0/14:0) + Glycerol 3-phosphate => PGP(16:0/16:0) + Hydrogen Ion + Cytidine monophosphate; enzyme: CDP-diacylglycerol--glycerol-3-phosphate 3-phosphatidyltransferase (PGS1)
3. PGP(16:0/16:0) + water => phosphate + PG(16:0/16:0); enzyme: Phosphatidylglycerophosphatase GEP4, mitochondrial (GEP4)
4. PG(16:0/16:0) + CDP-DG(15:1(9Z)/23:1(11Z)) => Cytidine monophosphate + Hydrogen Ion + CL(10:0/14:0/15:1(9Z)/23:1(11Z)); enzyme: Cardiolipin synthase (CRD1)
5. CL(10:0/14:0/15:1(9Z)/23:1(11Z)) => 1-MLCL(0:0/16:0/16:0/16:0); enzyme: Cld1p (N1P9W4)
6. 2-MLCL(16:0/16:0/16:0/0:0) => CL(10:0/14:0/15:1(9Z)/23:1(11Z)); enzyme: Taz1p (N1NWI7)

Proteins:
Probable 1-acyl-sn-glycerol-3-phosphate acyltransferase (SLC1, YDL052C, P33333); Glycerol-3-phosphate O-acyltransferase 1 (GPT1, YBL011W, P32784); Glycerol-3-phosphate O-acyltransferase 2 (GPT2, YKR067W, P36148); Lysophospholipid acyltransferase (ALE1, YOR175C, Q08548); CDP-diacylglycerol--glycerol-3-phosphate 3-phosphatidyltransferase (PGS1, YCL004W, P25578); Phosphatidate cytidylyltransferase (CDS1, YBR029C, P38221); Cardiolipin synthase (CRD1, YDL142C, Q07560); Lipase 5 (TGL5, YOR081C, Q12043); Lipase 4 (TGL4, YKR089C, P36165); Phosphatidylglycerophosphatase GEP4, mitochondrial (GEP4, YHR100C, P38812); Taz1p (N1NWI7); Cld1p (N1P9W4); Mitochondrial distribution and morphology protein 35 (MDM35, YKL053C-A, O60200); Mitochondrial distribution and morphology protein 10 (MDM10, YAL010C, P18409); Maintenance of mitochondrial morphology protein 1 (MMM1, YLL006W, P41800); Mitochondrial distribution and morphology protein 34 (MDM34, YGL219C, P53083); Phosphatidate cytidylyltransferase, mitochondrial (TAM41, YGR046W, P53230); Protein UPS1, mitochondrial (UPS1, YLR193C, Q05776); Lysophosphatidic acid:oleoyl-CoA acyltransferase 1 (LOA1, YPR139C, Q06508); Mitochondrial distribution and morphology protein 12 (MDM12, YOL009C, Q92328)

Metabolites:
Coenzyme A; Glycerol 3-phosphate; Pyrophosphate; LPA(16:0/0:0); Cytidine triphosphate; Palmityl-CoA; Dihydroxyacetone phosphate; Cytidine monophosphate; NADPH; NADP; hexadec-2-enoyl-CoA; palmitoyl-CoA; hydron; water; phosphate; PA(16:0/16:1(9Z)); CL(10:0/14:0/15:1(9Z)/23:1(11Z)); 1-MLCL(0:0/16:0/16:0/16:0); 2-MLCL(16:0/16:0/16:0/0:0); CDP-DG(10:0/14:0); CDP-DG(15:1(9Z)/23:1(11Z)); PA(10:0/14:0); PGP(16:0/16:0); PG(16:0/16:0); Glycerone phosphate

Pathway: Cardiolipin Biosynthesis CL(10:0/14:0/15:1(9Z)/23:1(11Z)) (PW004073)